Exchange and demand reactions in Sphaerobacter thermophilus DSM 20745
Subsystem of KBase model GCF_000024985.1, a genome-scale metabolic model of Sphaerobacter thermophilus DSM 20745. It holds 86 reactions.

Boundary reactions, extracellular space, leaves the system: Gly-Gln; ARSENOBETAINE; Amylotriose; BET; Gly-Cys; D-Mannitol; L-methionine R-oxide; Sulfoacetate; hexanesulfonate; Gly-Met; Taurine; Spermidine; Maltohexaose; L-Cysteate; gly-asp-L; N-Acetyl-D-glucosamine; Butyro-betaine; Gly-Phe; Thyminose; Isethionate; D-Methionine; Sorbitol; Hg2+; Sucrose; Maltose; MOPS; Ala-His; Ursin; Cys-Gly; L-Valine; Ala-Gln; Cd2+; L-alanylglycine; Ala-Leu; L-Methionine S-oxide; GLUM; L-Arabinose; Pb; L-Methionine; CO2; Gly-Tyr; ala-L-asp-L; Gly-Leu; methanesulfonate; ala-L-glu-L; gly-glu-L; met-L-ala-L; Xylose; L-Leucine; 4-Hydroxy-benzylalcohol; D-Ribose; gly-pro-L; Glycerol; PPi; Putrescine; TRHL; ethanesulfonate; Salicin; L-Isoleucine; Dulcose; D-Mannose; HYXN; butanesulfonate; Urea; ala-L-Thr-L; crotonobetaine; gly-asn-L; D-Fructose.

Boundary reactions, extracellular space, both ways: Ca2+; O2; H+; Sulfate; Cl-; Mn2+; fe3; K+; Co2+; Phosphate; Cu2+; Zn2+; Mg; D-Glucose; NH3; Na+; H2O.

Boundary reactions, cytosol, leaves the system: Biomass.